One subsystem of Path2Models BMID000000140238, a genome-scale metabolic model of Edwardsiella ictaluri (strain 93-146): 18 reactions and 14 genes.
The model assigns no subsystems; reactions are grouped by the KEGG pathway of their KEGG reaction, so a group may be only a fragment of its pathway. Arrows are two-way because the pipeline did not curate directions.

- H2O + pyridoxamine 5'-phosphate(1-) + dioxygen ⇌ NH4(+) + pyridoxal 5'-phosphate + hydrogen peroxide in the intracellular. Pyridoxamine-5'-phosphate:oxygen oxidoreductase (deaminating) (EC 1.4.3.5), encoded by NT01EI_2097 or MetaCyc_GCMY_2076_MONOMER. KEGG R00277.
- H2O + dioxygen + pyridoxaminium(1+) ⇌ NH4(+) + hydrogen peroxide + pyridoxal in the intracellular. Pyridoxamine:oxygen oxidoreductase (deaminating) (EC 1.4.3.5), encoded by NT01EI_2097. KEGG R01710.
- H(+) + pyridoxal 5'-phosphate + ADP ⇌ ATP + pyridoxal in the intracellular. ATP:pyridoxal 5'-phosphotransferase (EC 2.7.1.35), encoded by NT01EI_2095. KEGG R00174.
- dioxygen + pyridoxine ⇌ hydrogen peroxide + pyridoxal in the intracellular. Pyridoxine:oxygen oxidoreductase (deaminating) (EC 1.1.3.12, 1.4.3.5), encoded by NT01EI_2097. KEGG R01711.
- H(+) + pyridoxal + NADPH ⇌ pyridoxine + NADP(+) in the intracellular. Pyridoxine:NADP+ 4-oxidoreductase (EC 1.1.1.65), encoded by NT01EI_2097. KEGG R01708.
- H(+) + pyridoxine 5'-phosphate(2-) + ADP ⇌ ATP + pyridoxine in the intracellular. ATP:pyridoxine 5'-phosphotransferase (EC 2.7.1.-, 2.7.1.35), encoded by NT01EI_2095. KEGG R01909.
- H2O + pyridoxine 5'-phosphate(2-) ⇌ pyridoxine + phosphate in the intracellular. pyridoxine-5'-phosphate phosphohydrolase (EC 3.1.3.74), encoded by NT01EI_2095. KEGG R01911.
- pyridoxal + phosphate ⇌ pyridoxal 5'-phosphate + H2O in the intracellular. pyridoxal-5'-phosphate phosphohydrolase (EC 3.1.3.74), encoded by NT01EI_2095. KEGG R00173.
- dioxygen + pyridoxine 5'-phosphate(2-) ⇌ pyridoxal 5'-phosphate + hydrogen peroxide in the intracellular. Pyridoxine 5-phosphate:oxygen oxidoreductase (EC 1.4.3.5), encoded by NT01EI_2097 or MetaCyc_GCMY_2076_MONOMER. KEGG R00278.
- H(+) + pyridoxamine 5'-phosphate(1-) + ADP ⇌ ATP + pyridoxaminium(1+) in the intracellular. ATP:pyridoxal 5'-phosphotransferase (EC 2.7.1.35), encoded by NT01EI_2095 or MetaCyc_GCMY_2074_MONOMER. KEGG R02493.
- H2O + pyridoxamine 5'-phosphate(1-) ⇌ pyridoxaminium(1+) + phosphate in the intracellular. pyridoxamine-5'-phosphate phosphohydrolase (EC 3.1.3.74), encoded by NT01EI_2095. KEGG R02494.
- H(+) + 2 H2O + pyridoxine 5'-phosphate(2-) + phosphate ⇌ 3-ammonio-2-oxopropyl phosphate(1-) + 1-deoxy-D-xylulose 5-phosphate(2-) in the intracellular. pyridoxine 5'-phosphate synthase (EC 2.6.99.2), encoded by NT01EI_3029 or MetaCyc_GCMY_3005_MONOMER. KEGG R05838.
- 2 H(+) + (2S)-2-amino-3-oxo-4-(phosphonatooxy)butanoate ⇌ 3-ammonio-2-oxopropyl phosphate(1-) + CO(2) in the intracellular. R07406 (EC 1.1.1.262), no gene assigned. KEGG R07406.
- H2O + 4-(phosphonooxy)-L-threonine ⇌ 4-hydroxy-L-threonine + phosphate in the intracellular. O-Phospho-4-hydroxy-L-threonine phospho-lyase (adding water) (EC 4.2.3.1), encoded by NT01EI_0661. KEGG R05086.
- 2 H(+) + NADH(2-) + (2S)-2-amino-3-oxo-4-(phosphonatooxy)butanoate ⇌ 4-(phosphonooxy)-L-threonine + NAD(+) in the intracellular. NAD-dependent threonine 4-phosphate dehydrogenase (EC 1.1.1.262), encoded by NT01EI_0697. KEGG R05681.
- H(+) + NADH(2-) + (R)-3-hydroxy-2-oxo-4-(phosphonatoooxy)butanoate ⇌ 4-O-phosphonato-D-erythronate(3-) + NAD(+) in the intracellular. 4-phospho-D-erythronate:NAD+ 2-oxidoreductase (EC 1.1.1.290), encoded by NT01EI_2722 or MetaCyc_GCMY_2698_MONOMER. KEGG R04210.
- H2O + D-erythrose 4-phosphate(2-) + NAD(+) ⇌ 2 H(+) + NADH(2-) + 4-O-phosphonato-D-erythronate(3-) in the intracellular. D-erythrose 4-phosphate:NAD+ oxidoreductase (EC 1.2.1.72), encoded by NT01EI_3369 or MetaCyc_GCMY_3340_MONOMER. KEGG R01825.
- 2-oxoglutarate + 4-(phosphonooxy)-L-threonine ⇌ (R)-3-hydroxy-2-oxo-4-(phosphonatoooxy)butanoate + L-glutamate in the intracellular. O-Phospho-4-hydroxy-L-threonine:2-oxoglutarate aminotransferase (EC 2.6.1.52), encoded by NT01EI_2459 or MetaCyc_GCMY_2436_MONOMER. KEGG R05085.

Genes: NT01EI_2097, MetaCyc_GCMY_2076_MONOMER, NT01EI_2095, MetaCyc_GCMY_2074_MONOMER, NT01EI_0661, NT01EI_0697, NT01EI_2459, MetaCyc_GCMY_2436_MONOMER, NT01EI_2722, MetaCyc_GCMY_2698_MONOMER, NT01EI_3369, MetaCyc_GCMY_3340_MONOMER, NT01EI_3029, MetaCyc_GCMY_3005_MONOMER

Subsystem: Vitamin B6 metabolism